One subsystem of 1496.2545.PATRIC.KEGGprot.bhi (csbl/cdifficile_diet_interactions), a genome-scale metabolic model of an organism or community that the file does not name: 15 reactions and 27 genes.
The model file names no subsystems; reactions are grouped by the subsystem or pathway that their identifiers have in BiGG, VMH, KEGG or MetaCyc, so a group may be only a fragment of its pathway.
Identifiers like abao:BEQ56_10890 are KEGG genes, often of other species, which seem to stand in for this genome's matching genes.

1. R05614, EC 2.1.1.64
   2-Octaprenyl-3-methyl-5-hydroxy-6-methoxy-1,4-benzoquinone + S-Adenosyl-L-methionine ⇌ Ubiquinone-8 + S-Adenosyl-homocysteine + 3 H+  (cytosol)
   Genes: abao:BEQ56_10890 or bsaf:BSL056_18985 or dmz:X794_02625 or caci:CLOAM1842

2. S-Adenosyl-L-Methionine:3-(All-Trans-Octaprenyl)Benzene-1,2-Diol 2-O-Methyltransferase, EC 2.1.1.222
   2-Octaprenyl-6-hydroxyphenol + S-Adenosyl-L-methionine ⇌ 2-Octaprenyl-6-methoxyphenol + S-Adenosyl-homocysteine + H+  (cytosol)
   Genes: abao:BEQ56_10890 or bsaf:BSL056_18985 or dmz:X794_02625 or caci:CLOAM1842

3. S-Adenosyl-L-Methionine:3-Polyprenylcatechol 1-O-Methyltransferase;, EC 2.1.1.-, 2.1.1.222
   3-Polyprenylcatechol + S-Adenosyl-L-methionine ⇌ 2-Polyprenyl-6-methoxyphenol + S-Adenosyl-homocysteine + H+  (cytosol)
   Genes: abao:BEQ56_10890 or bsaf:BSL056_18985 or dmz:X794_02625 or caci:CLOAM1842

4. R08781, EC 2.1.1.114, 2.1.1.64
   2-Polyprenyl-3-methyl-5-hydroxy-6-methoxy-1,4-benzoquinone + S-Adenosyl-L-methionine ⇌ S-Adenosyl-homocysteine + Q  (cytosol)
   Genes: abao:BEQ56_10890 or bsaf:BSL056_18985 or dmz:X794_02625 or caci:CLOAM1842

5. R08774, EC 2.1.1.201
   2-Polyprenyl-6-methoxy-1,4-benzoquinone + S-Adenosyl-L-methionine ⇌ 2-Polyprenyl-3-methyl-6-methoxy-1,4-benzoquinone + S-Adenosyl-homocysteine + H+  (cytosol)
   Genes: sali:L593_04045 or ppac:PAP_00210 or abat:CFX1CAM_1193

6. S-Adenosyl-L-Methione:Demethylmenaquinone Methyltransferase, EC 2.1.1.163
   2dmmq7 + S-Adenosyl-L-methionine ⇌ S-Adenosyl-homocysteine + H+ + mql7  (cytosol)
   Genes: sali:L593_04045 or ppac:PAP_00210 or abat:CFX1CAM_1193

7. S-adenosyl-L-methione:demethylmenaquinol methyltransferase, EC 2.1.1.163
   Demethylmenaquinol + S-Adenosyl-L-methionine ⇌ S-Adenosyl-homocysteine + H+ + Menaquinol  (cytosol)
   Genes: sali:L593_04045 or ppac:PAP_00210 or abat:CFX1CAM_1193

8. Nadh:Menaquinone Oxidoreductase, EC 1.6.5.2
   mql7 + NADH + H+ ⇌ Menaquinol + NAD  (cytosol)
   Genes: dto:TOL2_C35980 or rpj:N234_36945 or dat:HRM2_16600 or mhi:Mhar_2273 or cdc:CD196_1330 or cdf:CD630_08100 or dwd:DSCW_49790 or bbp:BBPR_1114

9. RXN-2562, EC 2.1.1.95
   delta-Tocopherol + S-Adenosyl-L-methionine → beta-Tocopherol + S-Adenosyl-homocysteine + H+  (cytosol)
   Genes: plp:Ple7327_2620 or syp:SYNPCC7002_A1791

10. S-adenosyl-L-methionine:gamma-tocopherol 5-O-methyltransferase, EC 2.1.1.95
   gamma-Tocopherol + S-Adenosyl-L-methionine → Vitamin E + S-Adenosyl-homocysteine + H+  (cytosol)
   Genes: plp:Ple7327_2620 or syp:SYNPCC7002_A1791

11. Tyrosine Transaminase, EC 2.6.1.1, 2.6.1.5, 2.6.1.57
   L-Tyrosine + 2-Oxoglutarate ⇌ L-Glutamate + p-hydroxyphenylpyruvate  (cytosol)
   Genes: cdc:CD196_2064 or pdc:CDIF630_03092 or mdv:C5Q96_00430 or cdf:CD630_15490 or tep:TepRe1_2041 or cdc:CD196_2223 or cdf:CD630_01070 or cdf:CD630_13390

12. 4-Hydroxyphenylpyruvate-Dioxygenase-Rxn.E, EC 1.13.11.27
   O2 + p-hydroxyphenylpyruvate → Homogentisate + CO2  (cytosol)
   Genes: eta:ETA_15010

13. rxn03397_c, EC 2.1.1.201
   2-Octaprenyl-6-methoxy-1,4-benzoquinone + S-Adenosyl-L-methionine → 2-Octaprenyl-3-methyl-6-methoxy-1,4-benzoquinone + S-Adenosyl-homocysteine + H+  (cytosol)
   Genes: sali:L593_04045 or ppac:PAP_00210 or abat:CFX1CAM_1193

14. rxn04674, EC 2.1.1.163
   Demethylphylloquinone + S-Adenosyl-L-methionine → Vitamin K1 + S-Adenosyl-homocysteine + H+  (cytosol)
   Genes: sali:L593_04045 or ppac:PAP_00210 or abat:CFX1CAM_1193

15. 4-hydroxy-3-polyprenylbenzoate carboxy-lyase, EC 4.1.1.-
   2-Polyprenylphenol + CO2 ⇌ 4-Hydroxy-3-polyprenylbenzoate + H+  (cytosol)
   Genes: din:Selin_2041

Genes: dto:TOL2_C35980, rpj:N234_36945, dat:HRM2_16600, mhi:Mhar_2273, cdc:CD196_1330, cdf:CD630_08100, dwd:DSCW_49790, bbp:BBPR_1114, abao:BEQ56_10890, bsaf:BSL056_18985, dmz:X794_02625, caci:CLOAM1842, plp:Ple7327_2620, syp:SYNPCC7002_A1791, cdc:CD196_2064, pdc:CDIF630_03092, mdv:C5Q96_00430, cdf:CD630_15490, tep:TepRe1_2041, cdc:CD196_2223, cdf:CD630_01070, cdf:CD630_13390, sali:L593_04045, ppac:PAP_00210, abat:CFX1CAM_1193, din:Selin_2041, eta:ETA_15010

Subsystem: Ubiquinone and other terpenoid-quinone biosynthesis